Steroid hormone biosynthesis in Mycobacterium paratuberculosis (strain ATCC BAA-968 / K-10)
Subsystem of Path2Models BMID000000141884, a genome-scale metabolic model of Mycobacterium paratuberculosis (strain ATCC BAA-968 / K-10). It holds 4 reactions and 4 genes.
The model assigns no subsystems; reactions are grouped by the KEGG pathway of their KEGG reaction, so a group may be only a fragment of its pathway. Arrows are two-way because the pipeline did not curate directions.

- H(+) + NADH(2-) + 17alpha-hydroxyprogesterone <=> 17alpha-hydroxypregnenolone + NAD(+) in the intracellular. 17alpha-Hydroxypregnenolone:NAD+ 3-oxidoreductase (EC 1.1.1.145, 5.3.3.1), encoded by MAP2478 or MAP2705c. KEGG R03327.
- H(+) + NADH(2-) + androstenedione <=> dehydroepiandrosterone + NAD(+) in the intracellular. 3beta-Hydroxyandrost-5-en-17-one:NAD+ 3-oxidoreductase/delta5-delta-4 isomerase (EC 1.1.1.145, 5.3.3.1), encoded by MAP2478 or MAP2705c. KEGG R01837.
- H(+) + NADH(2-) + progesterone <=> pregnenolone + NAD(+) in the intracellular. Pregnenolone:NAD+ 3-oxidoreductase (EC 1.1.1.145, 1.1.1.51, 5.3.3.1), encoded by MAP2478 or MAP2705c. KEGG R02216.
- H(+) + NADH(2-) + 3beta-hydroxy-5beta-pregnan-20-one <=> Pregnanediol + NAD(+) in the intracellular. Pregnanediol:NAD+ oxidoreductase (EC 1.1.1.53), encoded by MAP1739c or MAP3577. KEGG R04847.

Genes: MAP2478, MAP2705c, MAP1739c, MAP3577